# Fatty acid biosynthesis - Paenibacillus sp. S25
KEGG pathway pasb00061
Organism: Paenibacillus sp. S25 (Prokaryotes > Bacteria > Bacilli > Paenibacillus)
Genes are placed on KEGG's reference pathway by orthology. The organism may not use every step.
Only part of this genome's gene assignments is listed here.
Class: Metabolism > Lipid metabolism

[Reactions]
  Acetyl-[acyl-carrier protein] + Malonyl-[acyl-carrier protein] => Acetoacetyl-[acp]. Acetyl-[acyl-carrier protein] + Malonyl-[acyl-carrier protein] <=> Acetoacetyl-[acp] + CO2 + Acyl-carrier protein (R04355, EC 2.3.1.179). Catalysed by 3-oxoacyl-[acyl-carrier-protein] synthase II: fabF_3 (KAI37_01901).
  Butyryl-[acp] + Malonyl-[acyl-carrier protein] => 3-Oxohexanoyl-[acp]. Butyryl-[acp] + Malonyl-[acyl-carrier protein] <=> 3-Oxohexanoyl-[acp] + CO2 + Acyl-carrier protein (R04952, EC 2.3.1.179). Catalysed by 3-oxoacyl-[acyl-carrier-protein] synthase II: fabF_3.
  Hexanoyl-[acp] + Malonyl-[acyl-carrier protein] => 3-Oxooctanoyl-[acp]. Hexanoyl-[acp] + Malonyl-[acyl-carrier protein] <=> 3-Oxooctanoyl-[acp] + CO2 + Acyl-carrier protein (R04957, EC 2.3.1.179). Catalysed by 3-oxoacyl-[acyl-carrier-protein] synthase II: fabF_3.
  Octanoyl-[acp] + Malonyl-[acyl-carrier protein] => 3-Oxodecanoyl-[acp]. Octanoyl-[acp] + Malonyl-[acyl-carrier protein] <=> 3-Oxodecanoyl-[acp] + CO2 + Acyl-carrier protein (R04960, EC 2.3.1.179). Catalysed by 3-oxoacyl-[acyl-carrier-protein] synthase II: fabF_3.
  Decanoyl-[acp] + Malonyl-[acyl-carrier protein] => 3-Oxododecanoyl-[acp]. Decanoyl-[acp] + Malonyl-[acyl-carrier protein] <=> 3-Oxododecanoyl-[acp] + CO2 + Acyl-carrier protein (R04963, EC 2.3.1.179). Catalysed by 3-oxoacyl-[acyl-carrier-protein] synthase II: fabF_3.
  Dodecanoyl-[acyl-carrier protein] + Malonyl-[acyl-carrier protein] => 3-Oxotetradecanoyl-[acp]. Dodecanoyl-[acyl-carrier protein] + Malonyl-[acyl-carrier protein] <=> 3-Oxotetradecanoyl-[acp] + CO2 + Acyl-carrier protein (R04726, EC 2.3.1.179). Catalysed by 3-oxoacyl-[acyl-carrier-protein] synthase II: fabF_3.
  Tetradecanoyl-[acp] + Malonyl-[acyl-carrier protein] => 3-Oxohexadecanoyl-[acp]. Tetradecanoyl-[acp] + Malonyl-[acyl-carrier protein] <=> 3-Oxohexadecanoyl-[acp] + CO2 + Acyl-carrier protein (R04968, EC 2.3.1.179). Catalysed by 3-oxoacyl-[acyl-carrier-protein] synthase II: fabF_3.
  Acetyl-CoA <=> Malonyl-CoA. ATP + Acetyl-CoA + HCO3- <=> ADP + Orthophosphate + Malonyl-CoA (R00742, EC 6.4.1.2). Catalysed by acetyl-CoA carboxylase, biotin carboxylase subunit: accC (KAI37_03219).
  Acyl-[acyl-carrier protein] + Malonyl-[acyl-carrier protein] => 3-Oxoacyl-[acyl-carrier protein]. Acyl-[acyl-carrier protein] + Malonyl-[acyl-carrier protein] <=> 3-Oxoacyl-[acyl-carrier protein] + CO2 + Acyl-carrier protein (R02768, EC 2.3.1.179). Catalysed by 3-oxoacyl-[acyl-carrier-protein] synthase II: fabF_3.
  Hexadecanoyl-[acp] + Malonyl-[acyl-carrier protein] => 3-Oxostearoyl-[acp]. Hexadecanoyl-[acp] + Malonyl-[acyl-carrier protein] <=> 3-Oxostearoyl-[acp] + Acyl-carrier protein + CO2 (R07762, EC 2.3.1.179). Catalysed by 3-oxoacyl-[acyl-carrier-protein] synthase II: fabF_3.
